A KEGG organism pathway
Organism: Streptococcus agalactiae 138P (Prokaryotes > Bacteria > Bacilli > Streptococcus)
The steps and any description are KEGG's general ones. This genome's genes are matched to them by orthology.

## Reaction sequence 1
Step 1: Pyruvate + Thiamin diphosphate => 2-(alpha-Hydroxyethyl)thiamine diphosphate. Pyruvate + Thiamin diphosphate <=> 2-(alpha-Hydroxyethyl)thiamine diphosphate + CO2 (R00014, EC 1.2.4.1). Catalysed by pyruvate dehydrogenase E1 component subunit alpha: V193_04175; pyruvate dehydrogenase E1 component subunit beta: V193_04180.
Step 2: 2-(alpha-Hydroxyethyl)thiamine diphosphate + Enzyme N6-(lipoyl)lysine <=> [Dihydrolipoyllysine-residue acetyltransferase] S-acetyldihydrolipoyllysine + Thiamin diphosphate (R03270, EC 1.2.4.1). Catalysed by pyruvate dehydrogenase E1 component subunit alpha: V193_04175; pyruvate dehydrogenase E1 component subunit beta: V193_04180.
Step 3: [Dihydrolipoyllysine-residue acetyltransferase] S-acetyldihydrolipoyllysine <=> Acetyl-CoA + Enzyme N6-(dihydrolipoyl)lysine. Acetyl-CoA + Enzyme N6-(dihydrolipoyl)lysine <=> CoA + [Dihydrolipoyllysine-residue acetyltransferase] S-acetyldihydrolipoyllysine (R02569, EC 2.3.1.12). Catalysed by pyruvate dehydrogenase E2 component (dihydrolipoyllysine-residue acetyltransferase): V193_04185.
* Alternative to steps 1-3: Pyruvate => Acetyl-CoA. Pyruvate + CoA + NAD+ <=> Acetyl-CoA + CO2 + NADH + H+ (R00209, EC 1.2.1.104). Catalysed by pyruvate dehydrogenase E1 component subunit alpha: V193_04175; pyruvate dehydrogenase E1 component subunit beta: V193_04180; dihydrolipoyl dehydrogenase: V193_04190; pyruvate dehydrogenase E2 component (dihydrolipoyllysine-residue acetyltransferase): V193_04185.
Step 4: Enzyme N6-(dihydrolipoyl)lysine <=> Enzyme N6-(lipoyl)lysine. Enzyme N6-(dihydrolipoyl)lysine + NAD+ <=> Enzyme N6-(lipoyl)lysine + NADH + H+ (R07618, EC 1.8.1.4). Catalysed by dihydrolipoyl dehydrogenase: V193_04190.

The pathway described above: Citrate cycle (TCA cycle) - Streptococcus agalactiae 138P
KEGG pathway sagp00020
Class: Metabolism > Carbohydrate metabolism

The citrate cycle (TCA cycle, Krebs cycle) is an important aerobic pathway for the final steps of the oxidation of carbohydrates and fatty acids. The cycle starts with acetyl-CoA, the activated form of acetate, derived from glycolysis and pyruvate oxidation for carbohydrates and from beta oxidation of fatty acids. The two-carbon acetyl group in acetyl-CoA is transferred to the four-carbon compound of oxaloacetate to form the six-carbon compound of citrate. In a series of reactions two carbons in citrate are oxidized to CO2 and the reaction pathway supplies NADH for use in the oxidative phosphorylation and other metabolic processes. The pathway also supplies important precursor metabolites including 2-oxoglutarate. At the end of the cycle the remaining four-carbon part is transformed back to oxaloacetate. According to the genome sequence data, many organisms seem to lack genes for the full cycle, but contain genes for specific segments.

## Modules complete in this genome
* Pyruvate oxidation, pyruvate => acetyl-CoA (M00307)
